One subsystem of KBase model GCF_000012605.1, a genome-scale metabolic model of Hydrogenovibrio crunogenus XCL-2: 3 reactions and 2 genes.
The model file names no subsystems; reactions are grouped by the subsystem or pathway that their identifiers have in BiGG, VMH, KEGG or MetaCyc, so a group may be only a fragment of its pathway.

reaction | equation | compartment | EC | gene rule | PMID
6-Amino-2-oxohexanoate cyclation | 2-Oxo-6-aminocaproate → H2O + H+ + delta1-Piperideine-2-carboxylate | cytosol | - | - | -
L-Lysine 2,3-aminomutase | L-Lysine ⇌ L-beta-Lysine | cytosol | 5.4.3.2 | TCR_RS09085 | -
Butanoyl-CoA:(acceptor) 2,3-oxidoreductase | NADH + H+ + Crotonyl-CoA → NAD + Butyryl-CoA | cytosol | 1.3.1.44, 1.3.8.1 | TCR_RS00200 | -

Subsystem: Lysine degradation